One subsystem of AGORA2 Escherichia coli E2348 69, a genome-scale metabolic model of Escherichia coli E2348 69, version 2.01: 204 reactions and 75 genes (part 1 of 2).

reaction | equation | compartment | EC | gene rule | PMID
2-Acyl-1-(1-alkenyl)-sn-glycero-3-phosphate hydrolase | 2-Acyl-1-(1-Alkenyl)-Sn-Glycero-3-Phosphate + H2O <-> 1-Alkenyl-2-acylglycerol + 2 H+ + phosphate | cytosol | - | WP_001298457.1 | -
CDPcholine:1-alkenyl-2-acylglycerol cholinephosphotransferase | 1-Alkenyl-2-acylglycerol + CDPcholine <-> Choline plasmalogen + CMP + H+ | cytosol | - | WP_001339741.1 | -
Acetyl-CoA:1-alkyl-sn-glycero-3-phosphate 2-O-acetyltransferase | 1-alkyl-sn-glycerol 3-phosphate(1-) + Acetyl-CoA + H+ <-> 2-Acetyl-1-alkyl-sn-glycero-3-phosphate + CoA | cytosol | - | WP_000989436.1 or L890_RS13585 | -
14-methyl-hexa-decanoyl-ACP[acyl-carrier-protein] transferase | 14-methyl-hexa-decanoyl-ACP + CoA <-> acyl carrier protein + fa12coa,Anteiso-C17:0 CoA Anteisoheptadecanoyl-CoA | cytosol | 2.3.1.180 | L890_RS02865 | -
2-methylbutanoyl-CoA[acyl-carrier-protein] transferase | 2-methylbutanoyl-CoA(4-) + acyl carrier protein <-> 2-methylbutanoyl-ACP,2-methylbutyryl-ACP + CoA | cytosol | 2.3.1.180 | L890_RS02865 | -
12-methyl-tetra-decanoyl-ACP[acyl-carrier-protein] transferase | 12-methyl-tetra-decanoyl-ACP + CoA <-> acyl carrier protein + fa4coa,Anteiso-C15:0 CoA Anteisopentadecanoyl-CoA | cytosol | 2.3.1.180 | L890_RS02865 | -
2-methylpropionyl-CoA[acyl-carrier-protein] transferase | acyl carrier protein + isobutyryl-CoA(4-) <-> 2-methylpropionyl-ACP,isobutyryl-ACP + CoA | cytosol | 2.3.1.180 | L890_RS02865 | -
14-methyl-pentadecanoyl-ACP[acyl-carrier-protein] transferase | 14-methyl-pentadecanoyl-ACP + CoA <-> acyl carrier protein + fa6coa,Iso-C16:0 CoA Isohexadecanoyl-CoA | cytosol | 2.3.1.180 | L890_RS02865 | -
15-methyl-hexa-decanoyl-ACP[acyl-carrier-protein] transferase | 15-methyl-hexa-decanoyl-ACP + CoA <-> acyl carrier protein + fa11coa, Iso-C17:0 CoA Isoheptadecanoyl-CoA | cytosol | 2.3.1.180 | L890_RS02865 | -
13-methyl-tetra-decanoyl-ACP[acyl-carrier-protein] transferase | 13-methyl-tetra-decanoyl-ACP + CoA <-> acyl carrier protein + fa3coa,Iso-C15:0 CoA Isopentadecanoyl-CoA | cytosol | 2.3.1.180 | L890_RS02865 | -
12-methyl-tridecanoyl-ACP[acyl-carrier-protein] transferase | 12-methyl-tridecanoyl-ACP + CoA <-> acyl carrier protein + fa1coa,Iso-C14:0 CoA Isotetradecanoyl-CoA | cytosol | 2.3.1.180 | L890_RS02865 | -
3-methylbutanoyl-CoA[acyl-carrier-protein] transferase | acyl carrier protein + Isovaleryl-CoA <-> 3-methylbutanoyl-ACP,isovaleryl-ACP + CoA | cytosol | 2.3.1.180 | L890_RS02865 | -
hexadecanoyl-ACP[acyl-carrier-protein] transferase | CoA + Palmitoyl-ACP (n-C16:0ACP) <-> acyl carrier protein + Palmitoyl-CoA (n-C16:0CoA) | cytosol | 2.3.1.180 | L890_RS02865 | -
stearyl-ACP[acyl-carrier-protein] transferase | CoA + Octadecanoyl-ACP (n-C18:0ACP) <-> acyl carrier protein + Stearoyl-CoA (n-C18:0CoA) | cytosol | 2.3.1.180 | L890_RS02865 | -
tetradecanoyl-ACP[acyl-carrier-protein] transferase | CoA + Myristoyl-ACP (n-C14:0ACP) <-> acyl carrier protein + Tetradecanoyl-CoA (n-C14:0CoA) | cytosol | 2.3.1.180 | L890_RS02865 | -
myristoyl-1-acylglycerol-3-phosphate O-acyltransferase | 1-tetradecanoyl-sn-glycerol 3-phosphate + Tetradecanoyl-CoA (n-C14:0CoA) -> CoA + 1,2-ditetradecanoyl-sn-glycerol 3-phosphate | cytosol | 2.3.1.51 | L890_RS00375 or WP_000965712.1 | -
CDP-diacylglycerol synthetase (n-C14:0) | CTP + H+ + 1,2-ditetradecanoyl-sn-glycerol 3-phosphate -> CDP-1,2-ditetradecanoylglycerol + Diphosphate | cytosol | 2.7.7.41 | L890_RS07330 or WP_000922442.1 | -
CDP-Diacylglycerol pyrophostatase (n-C14:0) | CDP-1,2-ditetradecanoylglycerol + H2O -> CMP + 2 H+ + 1,2-ditetradecanoyl-sn-glycerol 3-phosphate | cytosol | 3.6.1.26 | WP_001298413.1 or L890_RS12540 | -
Phosphatidylglycerol synthase (n-C14:0) | CDP-1,2-ditetradecanoylglycerol + Glycerol 3-phosphate -> CMP + H+ + Phosphatidylglycerophosphate (ditetradecanoyl, n-C14:0) | cytosol | 2.7.8.5 | WP_001160187.1 or L890_RS06400 | -
phosphatidylglycerol phosphate phosphatase (n-C14:0) | H2O + Phosphatidylglycerophosphate (ditetradecanoyl, n-C14:0) -> Phosphatidylglycerol (ditetradecanoyl, n-C14:0) + phosphate | cytosol | 3.1.3.27 | (L890_RS11205 or WP_000154049.1) or (L890_RS17020 or WP_001256548.1) | -
myristoyl-cardiolipin synthase | 2 Phosphatidylglycerol (ditetradecanoyl, n-C14:0) <-> cardiolipin (tetratetradecanoyl, n-C14:0) + Glycerol | cytosol | 2.7.8.- | L890_RS08980 or L890_RS03810 | -
palmitoyl-cardiolipin synthase | 2 Phosphatidylglycerol (dihexadecanoyl, n-C16:0) <-> cardiolipin (tetrahexadecanoyl, n-C16:0) + Glycerol | cytosol | 2.7.8.- | L890_RS03810 or L890_RS08980 | -
stearoyl-cardiolipin synthase | 2 Phosphatidylglycerol (dioctadecanoyl, n-C18:0) <-> cardiolipin (tetraoctadecanoyl, n-C18:0) + Glycerol | cytosol | 2.7.8.- | L890_RS03810 or L890_RS08980 | -
anteisopentadecanoyl-cardiolipin synthase | 2 Phosphatidylglycerol (12-methyl-tetradecanoyl, anteiso-C15) <-> cardiolipin (12-methyl-tetradecanoyl, anteiso-C15) + Glycerol | cytosol | 2.7.8.- | L890_RS03810 or L890_RS08980 | -
anteisoheptadecanoyl-cardiolipin synthase | 2 Phosphatidylglycerol (14-methyl-hexadecanoyl, anteiso-C17) <-> cardiolipin (14-methyl-hexadecanoyl, anteiso-C17) + Glycerol | cytosol | 2.7.8.- | L890_RS03810 or L890_RS08980 | -
isotetradecanoyl-cardiolipin synthase | 2 Phosphatidylglycerol (12-methyltridecanoyl, iso-C14) <-> cardiolipin (12-methyl-tridecanoyl, iso-C14) + Glycerol | cytosol | 2.7.8.- | L890_RS08980 or L890_RS03810 | -
isopentadecanoyl-cardiolipin synthase | 2 Phosphatidylglycerol (13-methyltetradecanoyl, iso-C15) <-> cardiolipin (13-methyl-tetradecanoyl, iso-C15) + Glycerol | cytosol | 2.7.8.- | L890_RS03810 or L890_RS08980 | -
isohexadecanoyl-cardiolipin synthase | 2 Phosphatidylglycerol (14-methylpentadecanoyl, iso-C16) <-> cardiolipin (14-methyl-pentadecanoyl, iso-C16) + Glycerol | cytosol | 2.7.8.- | L890_RS08980 or L890_RS03810 | -
isoheptadecanoyl-cardiolipin synthase | 2 Phosphatidylglycerol (15-methyl-hexadecanoyl, iso-C17) <-> cardiolipin (15-methyl-hexadecanoyl, iso-C17) + Glycerol | cytosol | 2.7.8.- | L890_RS03810 or L890_RS08980 | -
Glycerol dehydrogenase | Glycerol + NAD+ -> glycerone + H+ + NADH | cytosol | 1.1.1.6 | (L890_RS23615 or WP_000373989.1 or L890_RS09500) or (L890_RS09500 or L890_RS23615 or WP_000373989.1) | -
Glycerol Kinase | ATP + Glycerol -> ADP + Glycerol 3-phosphate + H+ | cytosol | 2.7.1.30 | WP_000136804.1 or L890_RS12580 | -
glycerol-3-phosphate acyltransferase (C12:0) | Dodecanoyl-ACP (n-C12:0ACP) + Glycerol 3-phosphate -> 1-acyl-sn-glycerol 3-phosphate(2-) + acyl carrier protein | cytosol | 2.3.1.15 | (L890_RS08130 or WP_001272796.1) or (L890_RS00155 and L890_RS02875) | -
1-tetradecanoyl-sn-glycerol 3-phosphate O-acyltransferase (n-C12:0) | 1-acyl-sn-glycerol 3-phosphate(2-) + Dodecanoyl-ACP (n-C12:0ACP) -> acyl carrier protein + 1,2-didodecanoyl-sn-glycerol 3-phosphate | cytosol | 2.3.1.51 | WP_000965712.1 or L890_RS00375 | -
CDP-diacylglycerol synthetase (n-C12:0) | CTP + H+ + 1,2-didodecanoyl-sn-glycerol 3-phosphate -> CDP-1,2-didodecanoylglycerol + Diphosphate | cytosol | 2.7.7.41 | L890_RS07330 or WP_000922442.1 | -
CDP-Diacylglycerol pyrophostatase (n-C12:0) | CDP-1,2-didodecanoylglycerol + H2O -> CMP + 2 H+ + 1,2-didodecanoyl-sn-glycerol 3-phosphate | cytosol | 3.6.1.26 | L890_RS12540 or WP_001298413.1 | -
Phosphatidylglycerol synthase (n-C12:0) | CDP-1,2-didodecanoylglycerol + Glycerol 3-phosphate -> CMP + H+ + Phosphatidylglycerophosphate (didodecanoyl, n-C12:0) | cytosol | 2.7.8.5 | WP_001160187.1 or L890_RS06400 | -
phosphatidylglycerol phosphate phosphatase (n-C14:0) | H2O + Phosphatidylglycerophosphate (didodecanoyl, n-C12:0) -> Phosphatidylglycerol (didodecanoyl, n-C12:0) + phosphate | cytosol | 3.1.3.27 | (L890_RS11205 or WP_000154049.1) or (L890_RS17020 or WP_001256548.1) | -
Phosphatidylserine syntase (n-C12:0) | CDP-1,2-didodecanoylglycerol + L-serine -> CMP + H+ + phosphatidylserine (didodecanoyl, n-C12:0) | cytosol | 2.7.8.8 | L890_RS02420 | -
Phosphatidylserine decarboxylase (n-C12:0) | H+ + phosphatidylserine (didodecanoyl, n-C12:0) -> CO2 + phosphatidylethanolamine (didodecanoyl, n-C12:0) | cytosol | 4.1.1.65 | L890_RS15760 | -
Lysophospholipase L1 (2-acylglycerophosphotidate, n-C12:0) | 1-acyl-sn-glycerol 3-phosphate(2-) + H2O -> laurate + Glycerol 3-phosphate + H+ | cytosol | 3.1.1.5 | WP_000487669.1 or L890_RS05990 | -
glycerol-3-phosphate acyltransferase (C14:0) | Glycerol 3-phosphate + Myristoyl-ACP (n-C14:0ACP) -> 1-tetradecanoyl-sn-glycerol 3-phosphate + acyl carrier protein | cytosol | 2.3.1.15 | (L890_RS08130 or WP_001272796.1) or (L890_RS00155 and L890_RS02875) | -
1-tetradecanoyl-sn-glycerol 3-phosphate O-acyltransferase (n-C14:0) | 1-tetradecanoyl-sn-glycerol 3-phosphate + Myristoyl-ACP (n-C14:0ACP) -> acyl carrier protein + 1,2-ditetradecanoyl-sn-glycerol 3-phosphate | cytosol | 2.3.1.51 | L890_RS00375 or WP_000965712.1 | -
Lysophospholipase L1 (2-acylglycerophosphotidate, n-C14:0) | 1-tetradecanoyl-sn-glycerol 3-phosphate + H2O -> Glycerol 3-phosphate + H+ + tetradecanoate (n-C14:0) | cytosol | 3.1.1.5 | WP_000487669.1 or L890_RS05990 | -
glycerol-3-phosphate acyltransferase (C14:1) | Glycerol 3-phosphate + cis-tetradec-7-enoyl-[acyl-carrier protein] (n-C14:1) -> 1-tetradec-7-enoyl-sn-glycerol 3-phosphate + acyl carrier protein | cytosol | 2.3.1.15 | (WP_001272796.1 or L890_RS08130) or (L890_RS02875 and L890_RS00155) | -
1-tetradec-7-enoyl-sn-glycerol 3-phosphate O-acyltransferase (n-C14:1) | 1-tetradec-7-enoyl-sn-glycerol 3-phosphate + cis-tetradec-7-enoyl-[acyl-carrier protein] (n-C14:1) -> acyl carrier protein + 1,2-ditetradec-7-enoyl-sn-glycerol 3-phosphate | cytosol | 2.3.1.51 | L890_RS00375 or WP_000965712.1 | -
CDP-diacylglycerol synthetase (n-C14:1) | CTP + H+ + 1,2-ditetradec-7-enoyl-sn-glycerol 3-phosphate -> CDP-1,2-ditetradec-7-enoylglycerol + Diphosphate | cytosol | 2.7.7.41 | WP_000922442.1 or L890_RS07330 | -
CDP-Diacylglycerol pyrophostatase (n-C14:1) | CDP-1,2-ditetradec-7-enoylglycerol + H2O -> CMP + 2 H+ + 1,2-ditetradec-7-enoyl-sn-glycerol 3-phosphate | cytosol | 3.6.1.26 | WP_001298413.1 or L890_RS12540 | -
Phosphatidylglycerol synthase (n-C14:1) | CDP-1,2-ditetradec-7-enoylglycerol + Glycerol 3-phosphate -> CMP + H+ + Phosphatidylglycerophosphate (ditetradec-7-enoyl, n-C14:1) | cytosol | 2.7.8.5 | L890_RS06400 or WP_001160187.1 | -
phosphatidylglycerol phosphate phosphatase (n-C14:1) | H2O + Phosphatidylglycerophosphate (ditetradec-7-enoyl, n-C14:1) -> Phosphatidylglycerol (ditetradec-7-enoyl, n-C14:1) + phosphate | cytosol | 3.1.3.27 | (L890_RS11205 or WP_000154049.1) or (WP_001256548.1 or L890_RS17020) | -
Phosphatidylserine syntase (n-C14:1) | CDP-1,2-ditetradec-7-enoylglycerol + L-serine -> CMP + H+ + phosphatidylserine (ditetradec-7-enoyl, n-C14:1) | cytosol | 2.7.8.8 | L890_RS02420 | -
Phosphatidylserine decarboxylase (n-C14:1) | H+ + phosphatidylserine (ditetradec-7-enoyl, n-C14:1) -> CO2 + phosphatidylethanolamine (ditetradec-7-enoyl, n-C14:1) | cytosol | 4.1.1.65 | L890_RS15760 | -
Lysophospholipase L1 (2-acylglycerophosphotidate, n-C14:1) | 1-tetradec-7-enoyl-sn-glycerol 3-phosphate + H2O -> Glycerol 3-phosphate + H+ + tetradecenoate (n-C14:1) | cytosol | 3.1.1.5 | L890_RS05990 or WP_000487669.1 | -
glycerol-3-phosphate acyltransferase (C16:0) | Glycerol 3-phosphate + Palmitoyl-ACP (n-C16:0ACP) -> 1-hexadecanoyl-sn-glycerol 3-phosphate + acyl carrier protein | cytosol | 2.3.1.15 | (L890_RS08130 or WP_001272796.1) or (L890_RS02875 and L890_RS00155) | -
palmitoyl-1-acylglycerol-3-phosphate O-acyltransferase | 1-hexadecanoyl-sn-glycerol 3-phosphate + Palmitoyl-CoA (n-C16:0CoA) -> CoA + 1,2-dihexadecanoyl-sn-glycerol 3-phosphate | cytosol | 2.3.1.51 | L890_RS00375 or WP_000965712.1 | -
CDP-diacylglycerol synthetase (n-C16:0) | CTP + H+ + 1,2-dihexadecanoyl-sn-glycerol 3-phosphate -> CDP-1,2-dihexadecanoylglycerol + Diphosphate | cytosol | 2.7.7.41 | WP_000922442.1 or L890_RS07330 | -
CDP-Diacylglycerol pyrophostatase (n-C16:0) | CDP-1,2-dihexadecanoylglycerol + H2O -> CMP + 2 H+ + 1,2-dihexadecanoyl-sn-glycerol 3-phosphate | cytosol | 3.6.1.26 | WP_001298413.1 or L890_RS12540 | -
Phosphatidylglycerol synthase (n-C16:0) | CDP-1,2-dihexadecanoylglycerol + Glycerol 3-phosphate -> CMP + H+ + Phosphatidylglycerophosphate (dihexadecanoyl, n-C16:0) | cytosol | 2.7.8.5 | L890_RS06400 or WP_001160187.1 | -
phosphatidylglycerol phosphate phosphatase (n-C16:0) | H2O + Phosphatidylglycerophosphate (dihexadecanoyl, n-C16:0) -> Phosphatidylglycerol (dihexadecanoyl, n-C16:0) + phosphate | cytosol | 3.1.3.27 | (L890_RS11205 or WP_000154049.1) or (WP_001256548.1 or L890_RS17020) | -
Phosphatidylserine syntase (n-C16:0) | CDP-1,2-dihexadecanoylglycerol + L-serine -> CMP + H+ + phosphatidylserine (dihexadecanoyl, n-C16:0) | cytosol | 2.7.8.8 | L890_RS02420 | -
Phosphatidylserine decarboxylase (n-C16:0) | H+ + phosphatidylserine (dihexadecanoyl, n-C16:0) -> CO2 + phosphatidylethanolamine (dihexadecanoyl, n-C16:0) | cytosol | 4.1.1.65 | L890_RS15760 | -
1-hexadecanoyl-sn-glycerol 3-phosphate O-acyltransferase (n-C16:0) | 1-hexadecanoyl-sn-glycerol 3-phosphate + Palmitoyl-ACP (n-C16:0ACP) -> acyl carrier protein + 1,2-dihexadecanoyl-sn-glycerol 3-phosphate | cytosol | 2.3.1.51 | WP_000965712.1 or L890_RS00375 | -
Lysophospholipase L1 (2-acylglycerophosphotidate, n-C16:0) | 1-hexadecanoyl-sn-glycerol 3-phosphate + H2O -> Glycerol 3-phosphate + H+ + Hexadecanoate (n-C16:0) | cytosol | 3.1.1.5 | WP_000487669.1 or L890_RS05990 | -
glycerol-3-phosphate acyltransferase (C16:1) | Glycerol 3-phosphate + cis-hexadec-9-enoyl-[acyl-carrier protein] (n-C16:1) -> 1-hexadec-9-enoyl-sn-glycerol 3-phosphate + acyl carrier protein | cytosol | 2.3.1.15 | (WP_001272796.1 or L890_RS08130) or (L890_RS02875 and L890_RS00155) | -
1-hexadec-7-enoyl-sn-glycerol 3-phosphate O-acyltransferase (n-C16:1) | 1-hexadec-9-enoyl-sn-glycerol 3-phosphate + cis-hexadec-9-enoyl-[acyl-carrier protein] (n-C16:1) -> acyl carrier protein + 1,2-dihexadec-9-enoyl-sn-glycerol 3-phosphate | cytosol | 2.3.1.51 | L890_RS00375 or WP_000965712.1 | -
CDP-diacylglycerol synthetase (n-C16:1) | CTP + H+ + 1,2-dihexadec-9-enoyl-sn-glycerol 3-phosphate -> CDP-1,2-dihexadec-9-enoylglycerol + Diphosphate | cytosol | 2.7.7.41 | WP_000922442.1 or L890_RS07330 | -
CDP-Diacylglycerol pyrophostatase (n-C16:1) | CDP-1,2-dihexadec-9-enoylglycerol + H2O -> CMP + 2 H+ + 1,2-dihexadec-9-enoyl-sn-glycerol 3-phosphate | cytosol | 3.6.1.26 | WP_001298413.1 or L890_RS12540 | -
Phosphatidylglycerol synthase (n-C16:1) | CDP-1,2-dihexadec-9-enoylglycerol + Glycerol 3-phosphate -> CMP + H+ + Phosphatidylglycerophosphate (dihexadec-9-enoyl, n-C16:1) | cytosol | 2.7.8.5 | WP_001160187.1 or L890_RS06400 | -
phosphatidylglycerol phosphate phosphatase (n-C16:1) | H2O + Phosphatidylglycerophosphate (dihexadec-9-enoyl, n-C16:1) -> Phosphatidylglycerol (dihexadec-9-enoyl, n-C16:1) + phosphate | cytosol | 3.1.3.27 | (L890_RS11205 or WP_000154049.1) or (L890_RS17020 or WP_001256548.1) | -
Phosphatidylserine syntase (n-C16:1) | CDP-1,2-dihexadec-9-enoylglycerol + L-serine -> CMP + H+ + phosphatidylserine (dihexadec-9-enoyl, n-C16:1) | cytosol | 2.7.8.8 | L890_RS02420 | -
Phosphatidylserine decarboxylase (n-C16:1) | H+ + phosphatidylserine (dihexadec-9-enoyl, n-C16:1) -> CO2 + phosphatidylethanolamine (dihexadec-9enoyl, n-C16:1) | cytosol | 4.1.1.65 | L890_RS15760 | -
Lysophospholipase L1 (2-acylglycerophosphotidate, n-C16:1) | 1-hexadec-9-enoyl-sn-glycerol 3-phosphate + H2O -> Glycerol 3-phosphate + H+ + Hexadecenoate (n-C16:1) | cytosol | 3.1.1.5 | L890_RS05990 or WP_000487669.1 | -
glycerol-3-phosphate acyltransferase (C18:0) | Glycerol 3-phosphate + Octadecanoyl-ACP (n-C18:0ACP) -> 1-octadecanoyl-sn-glycerol 3-phosphate + acyl carrier protein | cytosol | 2.3.1.15 | (WP_001272796.1 or L890_RS08130) or (L890_RS02875 and L890_RS00155) | -
stearoyl-1-acylglycerol-3-phosphate O-acyltransferase | 1-octadecanoyl-sn-glycerol 3-phosphate + Stearoyl-CoA (n-C18:0CoA) -> CoA + 1,2-dioctadecanoyl-sn-glycerol 3-phosphate | cytosol | 2.3.1.51 | WP_000965712.1 or L890_RS00375 | -
CDP-diacylglycerol synthetase (n-C18:0) | CTP + H+ + 1,2-dioctadecanoyl-sn-glycerol 3-phosphate -> CDP-1,2-dioctadecanoylglycerol + Diphosphate | cytosol | 2.7.7.41 | WP_000922442.1 or L890_RS07330 | -
CDP-Diacylglycerol pyrophostatase (n-C18:0) | CDP-1,2-dioctadecanoylglycerol + H2O -> CMP + 2 H+ + 1,2-dioctadecanoyl-sn-glycerol 3-phosphate | cytosol | 3.6.1.26 | L890_RS12540 or WP_001298413.1 | -
Phosphatidylglycerol synthase (n-C18:0) | CDP-1,2-dioctadecanoylglycerol + Glycerol 3-phosphate -> CMP + H+ + Phosphatidylglycerophosphate (dioctadecanoyl, n-C18:0) | cytosol | 2.7.8.5 | WP_001160187.1 or L890_RS06400 | -
phosphatidylglycerol phosphate phosphatase (n-C18:0) | H2O + Phosphatidylglycerophosphate (dioctadecanoyl, n-C18:0) -> Phosphatidylglycerol (dioctadecanoyl, n-C18:0) + phosphate | cytosol | 3.1.3.27 | (WP_000154049.1 or L890_RS11205) or (WP_001256548.1 or L890_RS17020) | -
Phosphatidylserine syntase (n-C18:0) | CDP-1,2-dioctadecanoylglycerol + L-serine -> CMP + H+ + phosphatidylserine (dioctadecanoyl, n-C18:0) | cytosol | 2.7.8.8 | L890_RS02420 | -
Phosphatidylserine decarboxylase (n-C18:0) | H+ + phosphatidylserine (dioctadecanoyl, n-C18:0) -> CO2 + phosphatidylethanolamine (dioctadecanoyl, n-C18:0) | cytosol | 4.1.1.65 | L890_RS15760 | -
1-octadecanoyl-sn-glycerol 3-phosphate O-acyltransferase (n-C18:0) | 1-octadecanoyl-sn-glycerol 3-phosphate + Octadecanoyl-ACP (n-C18:0ACP) -> acyl carrier protein + 1,2-dioctadecanoyl-sn-glycerol 3-phosphate | cytosol | 2.3.1.51 | L890_RS00375 or WP_000965712.1 | -
Lysophospholipase L1 (2-acylglycerophosphotidate, n-C18:0) | 1-octadecanoyl-sn-glycerol 3-phosphate + H2O -> Glycerol 3-phosphate + H+ + octadecanoate (n-C18:0) | cytosol | 3.1.1.5 | L890_RS05990 or WP_000487669.1 | -
glycerol-3-phosphate acyltransferase (C18:1) | Glycerol 3-phosphate + cis-octadec-11-enoyl-[acyl-carrier protein] (n-C18:1) -> 1-octadec-11-enoyl-sn-glycerol 3-phosphate + acyl carrier protein | cytosol | 2.3.1.15 | (L890_RS08130 or WP_001272796.1) or (L890_RS02875 and L890_RS00155) | -
1-octadec-7-enoyl-sn-glycerol 3-phosphate O-acyltransferase (n-C18:1) | 1-octadec-11-enoyl-sn-glycerol 3-phosphate + cis-octadec-11-enoyl-[acyl-carrier protein] (n-C18:1) -> acyl carrier protein + 1,2-dioctadec-11-enoyl-sn-glycerol 3-phosphate | cytosol | 2.3.1.51 | L890_RS00375 or WP_000965712.1 | -
CDP-diacylglycerol synthetase (n-C18:1) | CTP + H+ + 1,2-dioctadec-11-enoyl-sn-glycerol 3-phosphate -> CDP-1,2-dioctadec-11-enoylglycerol + Diphosphate | cytosol | 2.7.7.41 | L890_RS07330 or WP_000922442.1 | -
CDP-Diacylglycerol pyrophostatase (n-C18:1) | CDP-1,2-dioctadec-11-enoylglycerol + H2O -> CMP + 2 H+ + 1,2-dioctadec-11-enoyl-sn-glycerol 3-phosphate | cytosol | 3.6.1.26 | WP_001298413.1 or L890_RS12540 | -
Phosphatidylglycerol synthase (n-C18:1) | CDP-1,2-dioctadec-11-enoylglycerol + Glycerol 3-phosphate -> CMP + H+ + Phosphatidylglycerophosphate (dioctadec-11-enoyl, n-C18:1) | cytosol | 2.7.8.5 | L890_RS06400 or WP_001160187.1 | -
phosphatidylglycerol phosphate phosphatase (n-C18:1) | H2O + Phosphatidylglycerophosphate (dioctadec-11-enoyl, n-C18:1) -> Phosphatidylglycerol (dioctadec-11-enoyl, n-C18:1) + phosphate | cytosol | 3.1.3.27 | (L890_RS11205 or WP_000154049.1) or (L890_RS17020 or WP_001256548.1) | -
Phosphatidylserine syntase (n-C18:1) | CDP-1,2-dioctadec-11-enoylglycerol + L-serine -> CMP + H+ + phosphatidylserine (dioctadec-11-enoyl, n-C18:1) | cytosol | 2.7.8.8 | L890_RS02420 | -
Phosphatidylserine decarboxylase (n-C18:1) | H+ + phosphatidylserine (dioctadec-11-enoyl, n-C18:1) -> CO2 + phosphatidylethanolamine (dioctadec-11-enoyl, n-C18:1) | cytosol | 4.1.1.65 | L890_RS15760 | -
Lysophospholipase L1 (2-acylglycerophosphotidate, n-C18:1) | 1-octadec-11-enoyl-sn-glycerol 3-phosphate + H2O -> Glycerol 3-phosphate + H+ + octadecenoate (n-C18:1) | cytosol | 3.1.1.5 | L890_RS05990 or WP_000487669.1 | -
anteisopentadecanoyl-glycerol-3-phosphate O-acyltransferase | fa4coa,Anteiso-C15:0 CoA Anteisopentadecanoyl-CoA + Glycerol 3-phosphate + H+ -> 1-anteisopentadecanoyl-sn-glycerol 3-phosphate (12-methyl-tetradecanoyl, anteiso-C15) + CoA | cytosol | 2.3.1.15 | (WP_001272796.1 or L890_RS08130) or (L890_RS00155 and L890_RS02875) | -
anteisopentadecanoyl-1-acylglycerol-3-phosphate O-acyltransferase | 1-anteisopentadecanoyl-sn-glycerol 3-phosphate (12-methyl-tetradecanoyl, anteiso-C15) + fa4coa,Anteiso-C15:0 CoA Anteisopentadecanoyl-CoA -> CoA + H+ + 1,2-dianteisopentadecanoyl-sn-glycerol 3-phosphate (12-methyl-tetradecanoyl, anteiso-C15) | cytosol | 2.3.1.51 | L890_RS00375 or WP_000965712.1 | -
anteisopentadecanoyl-phosphatidate cytidylyltransferase | CTP + H+ + 1,2-dianteisopentadecanoyl-sn-glycerol 3-phosphate (12-methyl-tetradecanoyl, anteiso-C15) -> CDP-1,2-dianteisopentadecanoylglycerol (12-methyl-tetradecanoyl, anteiso-C15) + Diphosphate | cytosol | 2.7.7.41 | WP_000922442.1 or L890_RS07330 | -
anteisopentadecanoyl-CDPdiacylglycerolsn-glycerol-3-phosphate 3-phosphatidyltransferase | CDP-1,2-dianteisopentadecanoylglycerol (12-methyl-tetradecanoyl, anteiso-C15) + Glycerol 3-phosphate -> CMP + H+ + Phosphatidylglycerophosphate (12-methyl-tetradecanoyl, anteiso-C15) | cytosol | 2.7.8.5 | L890_RS06400 or WP_001160187.1 | -
anteisopentadecanoyl-Phosphatidylglycerophosphate phosphohydrolase | H2O + Phosphatidylglycerophosphate (12-methyl-tetradecanoyl, anteiso-C15) -> Phosphatidylglycerol (12-methyl-tetradecanoyl, anteiso-C15) + phosphate | cytosol | 3.1.3.27 | (L890_RS11205 or WP_000154049.1) or (L890_RS17020 or WP_001256548.1) | -
anteisopentadecanoyl-CDPdiacylglycerol-serine O-phosphatidyltransferase | CDP-1,2-dianteisopentadecanoylglycerol (12-methyl-tetradecanoyl, anteiso-C15) + L-serine -> CMP + H+ + Phosphatidylserine (12-methyl-tetradecanoyl, anteiso-C15) | cytosol | 2.7.8.8 | L890_RS02420 | -
anteisopentadecanoyl-phosphatidylserine decarboxylase | H+ + Phosphatidylserine (12-methyl-tetradecanoyl, anteiso-C15) -> CO2 + Phosphatidylethanolamine (12-methyl-tetradecanoyl, anteiso-C15) | cytosol | 4.1.1.65 | L890_RS15760 | -
anteisoheptadecanoyl-glycerol-3-phosphate O-acyltransferase | fa12coa,Anteiso-C17:0 CoA Anteisoheptadecanoyl-CoA + Glycerol 3-phosphate -> 1-anteisoheptadecanoyl-sn-glycerol 3-phosphate (14-methyl-hexadecanoyl, anteiso-C17) + CoA | cytosol | 2.3.1.15 | (WP_001272796.1 or L890_RS08130) or (L890_RS02875 and L890_RS00155) | -
anteisoheptadecanoyl-1-acylglycerol-3-phosphate O-acyltransferase | 1-anteisoheptadecanoyl-sn-glycerol 3-phosphate (14-methyl-hexadecanoyl, anteiso-C17) + fa12coa,Anteiso-C17:0 CoA Anteisoheptadecanoyl-CoA -> CoA + 1,2-dianteisoheptadecanoyl-sn-glycerol 3-phosphate (14-methyl-hexadecanoyl, anteiso-C17) | cytosol | 2.3.1.51 | WP_000965712.1 or L890_RS00375 | -
anteisoheptadecanoyl-phosphatidate cytidylyltransferase | CTP + H+ + 1,2-dianteisoheptadecanoyl-sn-glycerol 3-phosphate (14-methyl-hexadecanoyl, anteiso-C17) -> CDP-1,2-dianteisoheptadecanoylglycerol (14-methyl-hexadecanoyl, anteiso-C17) + Diphosphate | cytosol | 2.7.7.41 | L890_RS07330 or WP_000922442.1 | -
anteisoheptadecanoyl-CDPdiacylglycerolsn-glycerol-3-phosphate 3-phosphatidyltransferase | CDP-1,2-dianteisoheptadecanoylglycerol (14-methyl-hexadecanoyl, anteiso-C17) + Glycerol 3-phosphate -> CMP + H+ + Phosphatidylglycerophosphate (14-methyl-hexadecanoyl, anteiso-C17) | cytosol | 2.7.8.5 | WP_001160187.1 or L890_RS06400 | -
anteisoheptadecanoyl-Phosphatidylglycerophosphate phosphohydrolase | H2O + Phosphatidylglycerophosphate (14-methyl-hexadecanoyl, anteiso-C17) -> Phosphatidylglycerol (14-methyl-hexadecanoyl, anteiso-C17) + phosphate | cytosol | 3.1.3.27 | (WP_000154049.1 or L890_RS11205) or (WP_001256548.1 or L890_RS17020) | -
anteisoheptadecanoyl-CDPdiacylglycerol-serine O-phosphatidyltransferase | CDP-1,2-dianteisoheptadecanoylglycerol (14-methyl-hexadecanoyl, anteiso-C17) + L-serine -> CMP + H+ + Phosphatidylserine (14-methyl-hexadecanoyl, anteiso-C17) | cytosol | 2.7.8.8 | L890_RS02420 | -
anteisoheptadecanoyl-phosphatidylserine decarboxylase | H+ + Phosphatidylserine (14-methyl-hexadecanoyl, anteiso-C17) -> CO2 + Phosphatidylethanolamine (14-methyl-hexadecanoyl, anteiso-C17) | cytosol | 4.1.1.65 | L890_RS15760 | -

Subsystem: Glycerophospholipid metabolism